One subsystem of AGORA2 Escherichia coli 96 0107, a genome-scale metabolic model of Escherichia coli 96 0107, version 2.01: 3 reactions and 4 genes.

- p-Hydroxyphenylethanolamine <=> (4-hydroxyphenyl)acetaldehyde + Ammonium in the cytosol. Octopamine hydro-lyase (deaminating), encoded by WP_000174589.1 or BD89_RS10060.
- FAD + H2O + trimethylamine => FADH2 + H+ + Trimethylamine N-oxide in the cytosol. NADH:trimethylamine-N-oxide oxidoreductase, irreversible, encoded by BD89_RS17940 or BD89_RS12480.
- 2 H+ + NADH + Trimethylamine N-oxide => H2O + NAD+ + trimethylamine in the cytosol. NADH:trimethylamine-N-oxide oxidorductase, irreversible, encoded by BD89_RS17940 or BD89_RS12480.

Genes: BD89_RS17940, BD89_RS12480, WP_000174589.1, BD89_RS10060

Subsystem: Primary amine metabolism